One subsystem of AGORA2 Escherichia coli KTE141, a genome-scale metabolic model of Escherichia coli KTE141, version 2.01: 11 reactions and 13 genes.

reaction | equation | compartment | EC | gene rule | PMID
2-hydroxyglutarate dehydrogenase | 2-Oxoglutarate + proton + Nicotinamide adenine dinucleotide - reduced <=> 2-hydroxyglutarate + Nicotinamide adenine dinucleotide | cytosol | 1.1.99.2 | WP_001298127.1 | -
Acetyl-CoA:acetoacetyl-CoA transferase, reversible | Acetoacetyl-CoA + Acetate <=> Acetoacetate + Acetyl-CoA | cytosol | 2.8.3.8 | (A1YS_RS12425 or A1YS_RS09405 or A1YS_RS22525) and (A1YS_RS12425 or A1YS_RS22525 or A1YS_RS09410) | -
(R)-3-Hydroxybutanoate:NAD+ oxidoreductase | (R)-3-hydroxybutyrate + Nicotinamide adenine dinucleotide <=> Acetoacetate + proton + Nicotinamide adenine dinucleotide - reduced | cytosol | 1.1.1.30 | A1YS_RS07265 | -
Acetyl-CoA:butyrate-CoA transferase, reversible | Acetate + Butanoyl-CoA <=> Acetyl-CoA + Butyrate | cytosol | 2.8.3.8 | (A1YS_RS22525 or A1YS_RS09410 or A1YS_RS12425) and (A1YS_RS22525 or A1YS_RS12425 or A1YS_RS09405) | -
glutaryl-CoA dehydrogenase | Flavin adenine dinucleotide oxidized + glutaryl-CoA(5-) + proton => crotonoyl-CoA(4-) + Carbon dioxide + Flavin adenine dinucleotide reduced | cytosol | 1.3.8.6 | - | -
acyl-CoA dehydrogenase (butanoyl-CoA) | crotonoyl-CoA(4-) + proton + Nicotinamide adenine dinucleotide - reduced <=> Butanoyl-CoA + Nicotinamide adenine dinucleotide | cytosol | 1.3.8.1 | A1YS_RS19415 | -
malate decarboxylating oxidoreductase (decarboxylating) | D-Malate + Nicotinamide adenine dinucleotide => Carbon dioxide + Nicotinamide adenine dinucleotide - reduced + Pyruvate | cytosol | 1.1.1.83 | A1YS_RS0123755 and A1YS_RS0123755 | -
acetoacetyl-CoA reductase reversible | Acetoacetyl-CoA + proton + Nicotinamide adenine dinucleotide phosphate - reduced => (S)-3-hydroxybutanoyl-CoA(4-) + Nicotinamide adenine dinucleotide phosphate | cytosol | - | WP_000982270.1 or WP_000982270.1 | -
(S)-3-Hydroxybutanoyl-coa[c] 3-epimerase | (S)-3-hydroxybutanoyl-CoA(4-) <=> (R)-3-hydroxybutanoyl-CoA(4-) | cytosol | 5.1.2.3 | (A1YS_RS08850 or A1YS_RS01495) or (A1YS_RS01495 or A1YS_RS08850) | -
succinate-semialdehyde dehydrogenase (NAD), reversible | Water + Nicotinamide adenine dinucleotide + Succinic semialdehyde <=> 2 proton + Nicotinamide adenine dinucleotide - reduced + Succinate | cytosol | 1.2.1.16, 1.2.1.24 | A1YS_RS13360 | -
succinate-semialdehyde dehydrogenase (NADP), reversible | Water + Nicotinamide adenine dinucleotide phosphate + Succinic semialdehyde <=> 2 proton + Nicotinamide adenine dinucleotide phosphate - reduced + Succinate | cytosol | 1.2.1.16 | A1YS_RS07650 | -

Genes: WP_001298127.1, A1YS_RS08850, A1YS_RS01495, A1YS_RS12425, A1YS_RS09405, A1YS_RS22525, A1YS_RS09410, A1YS_RS19415, A1YS_RS07265, A1YS_RS0123755, WP_000982270.1, A1YS_RS13360, A1YS_RS07650

Subsystem: Butanoate metabolism